glycine biosynthesis II in Anaerococcus prevotii
Subsystem of 33034.0 (lanl/friendlyNets), a genome-scale metabolic model of Anaerococcus prevotii. It holds 3 reactions.
The model file names no subsystems; reactions are grouped by the subsystem or pathway that their identifiers have in BiGG, VMH, KEGG or MetaCyc, so a group may be only a fragment of its pathway.

reaction | equation | compartment | EC | gene rule | PMID
RXN-8629 | DIHYDROLIPOYL-GCVH + NAD => PROTEIN-LIPOYLLYSINE + NADH + H+ | cytosol | 1.8.1.4 | - | -
glycine:H-protein-lipoyllysine oxidoreductase (decarboxylating, acceptor-amino-methylating) | Glycine + H+ + PROTEIN-LIPOYLLYSINE => CO2 + AMINOMETHYLDIHYDROLIPOYL-GCVH | cytosol | 1.4.4.2 | - | -
[protein]-8-S-aminomethyldihydrolipoyllysine:tetrahydrofolate aminomethyltransferase (ammonia-forming) | AMINOMETHYLDIHYDROLIPOYL-GCVH + Tetrahydrofolate => NH3 + 5-10-Methylenetetrahydrofolate + DIHYDROLIPOYL-GCVH | cytosol | 2.1.2.10 | - | -